AGORA2 Escherichia coli MP021017 12: Squalene and cholesterol synthesis
Organism: Escherichia coli MP021017 12
4 reactions and 8 genes.

1. Diphosphomevalonate Decarboxylase, Cytosol
   (R)-5-Diphosphomevalonate + ATP → ADP + CO2 + Isopentenyl diphosphate + phosphate  (cytosol)
   Genes: WP_000137657.1

2. Isopentenyl-Diphosphate D-Isomerase, EC 5.3.3.2
   Isopentenyl diphosphate ⇌ Dimethylallyl diphosphate  (cytosol)
   Genes: WP_001192790.1 or ECMP02101712_RS09290

3. (2E,6E)-farnesyl-diphosphate diphosphate-lyase(alpha-farnesene-forming)
   Farnesyl diphosphate ⇌ alpha-Farnesene + Diphosphate  (cytosol)
   Genes: ECMP02101712_RS11865 or WP_001410642.1

4. Mevalonate Kinase (ATP) Cytosol
   ATP + (R)-mevalonate → (R)-5-phosphonatomevalonate(3-) + ADP + H+  (cytosol)
   Genes: WP_001408458.1 or ECMP02101712_RS28310 or ECMP02101712_RS00865